One subsystem of gapfilled_cpd00042_c0 (C-CoMP-STC/GEM-mit1002), a genome-scale metabolic model of an organism or community that the file does not name: 13 reactions and 16 genes.
The model file names no subsystems; reactions are grouped by the subsystem or pathway that their identifiers have in BiGG, VMH, KEGG or MetaCyc, so a group may be only a fragment of its pathway.

reaction | equation | compartment | EC | gene rule | PMID
phosphate:oxaloacetate carboxy-lyase (adding phosphate;phosphoenolpyruvate-forming) | Phosphate + Oxaloacetate + H+ <-> H2O + CO2 + Phosphoenolpyruvate | cytosol | 4.1.1.31 | 3379 | -
(S)-lactaldehyde:NAD+ oxidoreductase | H2O + NAD + L-Lactaldehyde <-> NADH + 2 H+ + L-Lactate | cytosol | 1.2.1.-, 1.2.1.21, 1.2.1.22 | 3191 | -
(S)-Lactate:ferricytochrome-c 2-oxidoreductase | 2 Cytochrome c3+ + L-Lactate <-> Pyruvate + 2 H+ + 2 Cytochrome c2+ | cytosol | 1.1.2.3 | 3189 or 3602 or 3221 | -
ATP:pyruvate,water phosphotransferase | H2O + ATP + Pyruvate -> Phosphate + AMP + Phosphoenolpyruvate + 3 H+ | cytosol | 2.7.9.2 | 1741 | -
(R)-Lactate:NAD+ oxidoreductase | NAD + D-Lactate <-> NADH + Pyruvate + H+ | cytosol | 1.1.1.28 | 3222 or 1895 or 2582 | -
Acetyl-CoA:formate C-acetyltransferase | Acetyl-CoA + Formate <-> CoA + Pyruvate | cytosol | 2.3.1.54 | - | -
lactate racemase | L-Lactate <-> D-Lactate | cytosol | 5.1.2.1 | - | -
Acetyl phosphate phosphohydrolase | H2O + Acetylphosphate -> Phosphate + Acetate + H+ | cytosol | 3.6.1.7 | 272 | -
(R)-S-Lactoylglutathione hydrolase | H2O + (R)-S-Lactoylglutathione -> GSH + H+ + D-Lactate | cytosol | 3.1.2.6 | 2409 | -
(R)-S-Lactoylglutathione methylglyoxal-lyase (isomerizing) | (R)-S-Lactoylglutathione <-> GSH + 2-Oxopropanal | cytosol | 4.4.1.5 | 1210 or 2828 | -
acetyl-CoA:glyoxylate C-acetyltransferase (thioester-hydrolysing, carboxymethyl-forming) | H2O + Acetyl-CoA + Glyoxalate -> CoA + H+ + L-Malate | cytosol | 2.3.3.9, 4.1.3.2 | 2735 | -
(S)-malate:NAD+ oxidoreductase (decarboxylating) | NAD + L-Malate -> NADH + CO2 + Pyruvate | cytosol | 1.1.1.38, 1.1.1.39 | 439 | -
(S)-Malate:NADP+ oxidoreductase(oxaloacetate-decarboxylating) | NADP + L-Malate -> NADPH + CO2 + Pyruvate | cytosol | 1.1.1.40 | 3548 | -

Subsystem: Pyruvate metabolism